# Cardiolipin Biosynthesis CL(i-14:0/17:0/18:2(9Z,11Z)/21:0) (SMP0237421, PW239167)

Organism: Homo sapiens
Category: Metabolite Pathway / Metabolic

## Description
Cardiolipin (CL) is an important component of the inner mitochondrial membrane where it constitutes about 20% of the total lipid composition. It is essential for the optimal function of numerous enzymes that are involved in mitochondrial energy metabolism (Wikipedia). Cardiolipin biosynthesis occurs mainly in the mitochondria, but there also exists an alternative synthesis route for CDP-diacylglycerol that takes place in the endoplasmic reticulum. This second route may supplement this pathway. All membrane-localized enzymes are coloured dark green in the image. First, dihydroxyacetone phosphate (or glycerone phosphate) from glycolysis is used by the cytosolic enzyme glycerol-3-phosphate dehydrogenase [NAD(+)] to synthesize sn-glycerol 3-phosphate. Second, the mitochondrial outer membrane enzyme glycerol-3-phosphate acyltransferase esterifies an acyl-group to the sn-1 position of sn-glycerol 3-phosphate to form 1-acyl-sn-glycerol 3-phosphate (lysophosphatidic acid or LPA). Third, the enzyme 1-acyl-sn-glycerol-3-phosphate acyltransferase converts LPA into phosphatidic acid (PA or 1,2-diacyl-sn-glycerol 3-phosphate) by esterifying an acyl-group to the sn-2 position of the glycerol backbone. PA is then transferred to the inner mitochondrial membrane to continue cardiolipin synthesis. Fourth, magnesium-dependent phosphatidate cytidylyltransferase catalyzes the conversion of PA into CDP-diacylglycerol. Fifth, CDP-diacylglycerol--glycerol-3-phosphate 3-phosphatidyltransferase synthesizes phosphatidylglycerophosphate (PGP). Sixth, phosphatidylglycerophosphatase and protein-tyrosine phosphatase dephosphorylates PGP to form phosphatidylglycerol (PG). Last, cardiolipin synthase catalyzes the synthesis of cardiolipin by transferring a phosphatidyl group from a second CDP-diacylglycerol to PG. It requires a divalent metal cation cofactor.

## Proteins
Glycerol-3-phosphate dehydrogenase [NAD(+)], cytoplasmic (GPD1, P21695); 1-Acyl-sn-glycerol-3-phosphate acyltransferase epsilon (AGPAT5, Q9NUQ2); Phosphatidate cytidylyltransferase 2 (CDS2, O95674); CDP-diacylglycerol--glycerol-3-phosphate 3-phosphatidyltransferase, mitochondrial (PGS1, Q32NB8); Phosphatidylglycerophosphatase and protein-tyrosine phosphatase 1 (PTPMT1, Q8WUK0); Cardiolipin synthase (CRLS1, Q9UJA2); Glycerol-3-phosphate acyltransferase

## Genes in the diagram
GPAM

## Metabolites
Coenzyme A; Cytidine monophosphate; Cytidine triphosphate; Dihydroxyacetone phosphate; Glycerol 3-phosphate; Heptadecanoyl-CoA; Hydrogen Ion; Isotetradecanoyl-CoA; LysoPA(i-14:0/0:0); NAD; NADH; PG(16:0/16:0); Phosphate; Pyrophosphate; Water

## Reactions among these elements
1. Dihydroxyacetone phosphate + NADH => Glycerol 3-phosphate + NAD; catalysed by Glycerol-3-phosphate dehydrogenase [NAD(+)], cytoplasmic (GPD1)
2. Isotetradecanoyl-CoA + Glycerol 3-phosphate => Coenzyme A + LysoPA(i-14:0/0:0); catalysed by Glycerol-3-phosphate acyltransferase (GPAM)

## References
PMID 16678169, PMID 21173190, PMID 22409430, PMID 18238778, PMID 16460752, PMID 24549054, PMID 7772607, PMID 14702039, PMID 17974005